pyridoxal 5'-phosphate biosynthesis I in an organism or community that the file does not name
Subsystem of output_orthofinder_from_UTI89 (PaulineGHG/aucomana), a genome-scale metabolic model of an organism or community that the file does not name. It holds 7 reactions and 7 genes.

reaction | equation | compartment | EC | gene rule | PMID
DXS-RXN: 1-deoxyxylulose-5-phosphate synthase | H+ + pyruvate + D-glyceraldehyde 3-phosphate -> 1-deoxy-D-xylulose 5-phosphate + CO2 | cytosol | - | ECIAI1_0420 | -
PDXJ-RXN: pyridoxal phosphate biosynthetic protein PdxJ | 1-deoxy-D-xylulose 5-phosphate + 3-amino-1-hydroxyacetone 1-phosphate -> H+ + pyridoxine 5'-phosphate + phosphate + 2 H2O | cytosol | - | ECIAI1_2675 | -
PNPOXI-RXN: pyridoxamine 5'-phosphate oxidase | dioxygen + pyridoxine 5'-phosphate -> hydrogen peroxide + pyridoxal 5'-phosphate | cytosol | - | ECIAI1_1690 | -
ERYTH4PDEHYDROG-RXN: D-erythrose 4-phosphate dehydrogenase | D-erythrose 4-phosphate + NAD+ + H2O -> 4-phospho-D-erythronate + NADH + 2 H+ | cytosol | - | ECIAI1_3047 | -
ERYTHRON4PDEHYDROG-RXN: erythronate-4-phosphate dehydrogenase | NAD+ + 4-phospho-D-erythronate -> H+ + (3R)-3-hydroxy-2-oxo-4 phosphooxybutanoate + NADH | cytosol | - | ECIAI1_2397 | -
PSERTRANSAMPYR-RXN: phosphoserine aminotransferase | 4-phosphooxy-L-threonine + 2-oxoglutarate <-> (3R)-3-hydroxy-2-oxo-4 phosphooxybutanoate + L-glutamate | cytosol | - | ECIAI1_0947 | -
RXN-13179: 4-hydroxythreonine-4-phosphate dehydrogenase | 4-phosphooxy-L-threonine + NAD+ -> 3-amino-1-hydroxyacetone 1-phosphate + CO2 + NADH | cytosol | - | (ECIAI1_0054) or (ECIAI1_0054) | -